Glycerophospholipid metabolism in Gardnerella vaginalis 284V
Subsystem of 698950.3 (emmamglass/Gardnerella_Pangenome), a genome-scale metabolic model of Gardnerella vaginalis 284V. It holds 8 reactions and 6 genes.
The model file names no subsystems; reactions are grouped by the subsystem or pathway that their identifiers have in BiGG, VMH, KEGG or MetaCyc, so a group may be only a fragment of its pathway.
Identifiers like gvg:HMPREF0421_20811 are KEGG genes, often of other species, which seem to stand in for this genome's matching genes.

reaction | equation | compartment | EC | gene rule | PMID
CTP:phosphatidate cytidyltransferase | CTP + 1,2-diacyl-sn-glycerol 3-phosphate <=> CDP-diacylglycerol + PPi | cytosol | 2.7.7.41 | gvg:HMPREF0421_20811 | -
CDPdiacylglycerol:sn-glycerol-3-phosphate 3-phosphatidyltransferase | Glycerol-3-phosphate + CDP-diacylglycerol <=> Phosphatidylglycerophosphate + CMP + H+ | cytosol | 2.7.8.5 | gvg:HMPREF0421_20870 or gvg:HMPREF0421_20860 | -
Cdp-Diacylglycerol:Phosphatidylglycerol 3-Phosphatidyltransferase | CDP-diacylglycerol + Phosphatidylglycerol <=> Cardiolipin + CMP + H+ | cytosol | 2.7.8.- | gvg:HMPREF0421_20814 | -
1.1.1.8-RXN | NAD + Glycerol-3-phosphate <=> NADH + H+ + Glycerone-phosphate | cytosol | 1.1.1.8, 1.1.1.94 | gvh:HMPREF9231_1244 | -
Glycerol-3-Phosphate Dehydrogenase (Nad(P)+)-(Nadp) | NADP + Glycerol-3-phosphate <=> NADPH + H+ + Glycerone-phosphate | cytosol | 1.1.1.94 | gvh:HMPREF9231_1244 | -
Phsophatidyl-L-serine carboxy-lyase | ps_BS + H+ <=> Phosphatidylethanolamine + CO2 | cytosol | 4.1.1.65 | tts:Ththe16_1193 | -
2,3-bis-(O-phytany)l-sn-glycerol 1-phosphate:NADP+ oxidoreductase | 8 NADPH + 8 H+ + 2,3-Bis-O-(geranylgeranyl)glycerol 1-phosphate => 8 NADP + (2S)-2,3-bis{[(3R,7R,11R)-3,7,11,15-tetramethylhexadecyl]oxy}propyl phosphate | cytosol | - | - | -
2,3-bis-(O-phytanyl)-sn-glycerol 1-phosphate:acceptor oxidoreductase | A + (2S)-2,3-bis{[(3R,7R,11R)-3,7,11,15-tetramethylhexadecyl]oxy}propyl phosphate <=> 2,3-Bis-O-(geranylgeranyl)glycerol 1-phosphate + AH2 | cytosol | 1.3.99.34 | - | -